Cardiolipin Biosynthesis CL(i-12:0/a-21:0/a-15:0/a-13:0) (SMP0050451, PW051359)

Organism: Homo sapiens
Category: Disease

Description
Cardiolipin (CL) is an important component of the inner mitochondrial membrane where it constitutes about 20% of the total lipid composition. It is essential for the optimal function of numerous enzymes that are involved in mitochondrial energy metabolism. (Wikipedia) Cardiolipin biosynthesis occurs mainly in the mitochondria, but there also exists an alternative synthesis route for CDP-diacylglycerol that takes place in the endoplasmic reticulum. This second route may supplement this pathway. All membrane-localized enzymes are coloured dark green in the image. First, dihydroxyacetone phosphate (or glycerone phosphate) from glycolysis is used by the cytosolic enzyme glycerol-3-phosphate dehydrogenase [NAD(+)] to synthesize sn-glycerol 3-phosphate. Second, the mitochondrial outer membrane enzyme glycerol-3-phosphate acyltransferase esterifies an acyl-group to the sn-1 position of sn-glycerol 3-phosphate to form 1-acyl-sn-glycerol 3-phosphate (lysophosphatidic acid or LPA). Third, the enzyme 1-acyl-sn-glycerol-3-phosphate acyltransferase converts LPA into phosphatidic acid (PA or 1,2-diacyl-sn-glycerol 3-phosphate) by esterifying an acyl-group to the sn-2 position of the glycerol backbone. PA is then transferred to the inner mitochondrial membrane to continue cardiolipin synthesis. Fourth, magnesium-dependent phosphatidate cytidylyltransferase catalyzes the conversion of PA into CDP-diacylglycerol. Fifth, CDP-diacylglycerol--glycerol-3-phosphate 3-phosphatidyltransferase synthesizes phosphatidylglycerophosphate (PGP). Sixth, phosphatidylglycerophosphatase and protein-tyrosine phosphatase dephosphorylates PGP to form phosphatidylglycerol (PG). Last, cardiolipin synthase catalyzes the synthesis of cardiolipin by transferring a phosphatidyl group from a second CDP-diacylglycerol to PG. It requires a divalent metal cation cofactor. Newly synthesized cardiolipins undergo remodeling, a process carried out by the enzyme tafazzin. A mutated tafazzin gene disrupts this post-synthetic remodeling and causes Barth syndrome (BTHS), an X-linked human disease (PMID: 16973164). BTHS patients seem to lack acyl specificity and consequently, many potential cardiolipin species can exist (PMID: 16226238).

Steps
1. NADH + Dihydroxyacetone phosphate + Hydrogen Ion => NAD + Glycerol 3-phosphate; catalyst: Glycerol-3-phosphate dehydrogenase [NAD(+)], cytoplasmic (GPD1)
2. Isododecanoyl-CoA + Glycerol 3-phosphate => Coenzyme A + LPA(i-12:0/0:0); catalyst: Glycerol-3-phosphate acyltransferase 1, mitochondrial (GPAM)
3. LPA(i-12:0/0:0) + Anteisoheneicosanoyl-CoA => Coenzyme A + PA(i-12:0/a-21:0); catalyst: 1-acyl-sn-glycerol-3-phosphate acyltransferase epsilon (AGPAT5)
4. Cytidine triphosphate + PA(i-12:0/a-21:0) => CDP-DG(i-12:0/a-21:0) + Pyrophosphate; catalyst: Phosphatidate cytidylyltransferase 2 (CDS2); EC 2.7.7.41
5. CDP-DG(i-12:0/a-21:0) + Glycerol 3-phosphate => Cytidine monophosphate + PGP(i-12:0/a-21:0); catalyst: CDP-diacylglycerol--glycerol-3-phosphate 3-phosphatidyltransferase, mitochondrial (PGS1); EC 2.7.8.5
6. Water + PGP(i-12:0/a-21:0) => Phosphate + PG(i-12:0/a-21:0); catalyst: Phosphatidylglycerophosphatase and protein-tyrosine phosphatase 1 (PTPMT1)
7. CDP-DG(a-15:0/a-13:0) + PG(i-12:0/a-21:0) => Cytidine monophosphate + CL(i-12:0/a-21:0/a-15:0/a-13:0); catalyst: Cardiolipin synthase (CRLS1)

Linked pathways
Glycolysis via Dihydroxyacetone phosphate

Proteins
Phosphatidate cytidylyltransferase 2 (CDS2, O95674); Cardiolipin synthase (CRLS1, Q9UJA2); CDP-diacylglycerol--glycerol-3-phosphate 3-phosphatidyltransferase, mitochondrial (PGS1, Q32NB8); Glycerol-3-phosphate acyltransferase 1, mitochondrial (GPAM, Q9HCL2); Glycerol-3-phosphate dehydrogenase [NAD(+)], cytoplasmic (GPD1, P21695); Phosphatidylglycerophosphatase and protein-tyrosine phosphatase 1 (PTPMT1, Q8WUK0); 1-acyl-sn-glycerol-3-phosphate acyltransferase epsilon (AGPAT5, Q9NUQ2)

Metabolites
Anteisoheneicosanoyl-CoA; CDP-DG(a-15:0/a-13:0); CDP-DG(i-12:0/a-21:0); CL(i-12:0/a-21:0/a-15:0/a-13:0); Coenzyme A; Cytidine monophosphate; Cytidine triphosphate; Dihydroxyacetone phosphate; Glycerol 3-phosphate; Hydrogen Ion; Isododecanoyl-CoA; LPA(i-12:0/0:0); NAD; NADH; PA(i-12:0/a-21:0); PG(i-12:0/a-21:0); PGP(i-12:0/a-21:0); Phosphate; Pyrophosphate; Water

References
PMID 16678169, PMID 21173190, PMID 22409430, PMID 18238778, PMID 16460752, PMID 24549054, PMID 7772607, PMID 14702039, PMID 17974005